Reactions with no subsystem in Schaalia odontolytica (part 2 of 2)
Subsystem of 1660.0 (lanl/friendlyNets), a genome-scale metabolic model of Schaalia odontolytica. It holds 189 reactions and 171 genes.

85. 1-tetradecanoyl-sn-glycerol 3-phosphate O-acyltransferase (n-C14:0) (rxn08084_c0), EC 2.3.1.51
   Myristoyl-ACP + 1-tetradecanoyl-sn-glycerol 3-phosphate + H+ → ACP + 1,2-ditetradecanoyl-sn-glycerol 3-phosphate  (cytosol)
   Genes: WP_060566800.1 or WP_034467755.1

86. CDP-diacylglycerol synthetase (n-C14:0) (rxn08307_c0), EC 2.7.7.41
   CTP + 1,2-ditetradecanoyl-sn-glycerol 3-phosphate → PPi + H+ + CDP-1,2-ditetradecanoylglycerol  (cytosol)
   Genes: WP_060567098.1

87. isohexadecanoyl-phosphatidate cytidylyltransferase (rxn10225_c0), EC 2.7.7.41
   1,2-diisohexadecanoyl-sn-glycerol 3-phosphate + CTP → CDP-1,2-diisohexadecanoylglycerol + PPi + H+  (cytosol)
   Genes: WP_060567098.1

88. Lactose galactohydrolase (rxn00816_c0), EC 3.2.1.108, 3.2.1.23
   LACT + H2O ⇌ Galactose + D-Glucose  (cytosol)
   Genes: WP_060566220.1 or WP_082632808.1

89. Maltodextrin glucosidase (maltotetraose) (rxn08933_c0)
   H2O + Maltotetraose ⇌ D-Glucose + Amylotriose  (cytosol)
   Genes: WP_060566329.1

90. D-glucose aldose-ketose-isomerase (rxn00223_c0), EC 5.3.1.5
   D-Glucose ⇌ D-Fructose  (cytosol)
   Genes: WP_060566022.1

91. ATP:D-fructose 6-phosphotransferase (rxn00547_c0), EC 2.7.1.1, 2.7.1.4
   D-Fructose + ATP → ADP + H+ + D-fructose-6-phosphate  (cytosol)
   Genes: WP_060565687.1 or WP_060567405.1

92. D-mannose-6-phosphate aldose-ketose-isomerase (rxn00559_c0), EC 5.3.1.8
   D-mannose-6-phosphate ⇌ D-fructose-6-phosphate  (cytosol)
   Genes: WP_060566762.1

93. D-glucose-6-phosphate aldose-ketose-isomerase (rxn00558_c0), EC 5.3.1.9
   D-glucose-6-phosphate ⇌ D-fructose-6-phosphate  (cytosol)
   Genes: WP_060565718.1

94. Maltodextrin glucosidase (maltoheptaose) (rxn08936_c0)
   Maltoheptaose + H2O ⇌ D-Glucose + Maltohexaose  (cytosol)
   Genes: WP_060566329.1

95. Amylomaltase (maltohexaose) (rxn08129_c0), EC 2.4.1.25
   Maltose + Maltohexaose ⇌ D-Glucose + Maltoheptaose  (cytosol)
   Genes: WP_060567020.1

96. Maltodextrin phosphorylase (maltohexaose) (rxn08942_c0)
   Phosphate + Maltohexaose ⇌ Glucose-1-phosphate + Maltopentaose  (cytosol)
   Genes: WP_060566519.1

97. Maltodextrin phosphorylase (maltopentaose) (rxn08941_c0)
   Maltopentaose + Phosphate ⇌ Glucose-1-phosphate + Maltotetraose  (cytosol)
   Genes: WP_060566519.1

98. 1,4-alpha-glucan-branching enzyme (rxn05740_c0)
   Glycogen + Phosphate ⇌ glycogen(n-1) + Glucose-1-phosphate  (cytosol)
   Genes: WP_060566519.1

99. Methyltransferase (rxn11944_c0), EC 2.1.1.-
   S-Adenosyl-L-methionine + Tetrahydropteroyltri-L-glutamate → S-Adenosyl-homocysteine + 5-Methyltetrahydropteroyltri-L-glutamate + H+  (cytosol)
   Genes: WP_060566994.1

100. CDP-diacylglycerol synthetase (n-C14:1) (rxn08308_c0), EC 2.7.7.41
   1,2-ditetradec-7-enoyl-sn-glycerol 3-phosphate + CTP → CDP-1,2-ditetradec-7-enoylglycerol + PPi + H+  (cytosol)
   Genes: WP_060567098.1

101. NADH dehydrogenase (menaquinone-8 & 0 protons) (rxn08971_c0), EC 1.6.5.3
   Menaquinone 8 + NADH + H+ → Menaquinol 8 + NAD  (cytosol)
   Genes: WP_060567123.1

102. dihydroorotic acid (menaquinone-8) (rxn08336_c0), EC 1.3.3.1
   S-Dihydroorotate + Menaquinone 8 → Orotate + Menaquinol 8  (cytosol)
   Genes: WP_060567049.1

103. NAD kinase (dTTP) (rxn10060_c0), EC 2.7.1.23
   TTP + NAD → dTDP + NADP + H+  (cytosol)
   Genes: WP_060567222.1

104. methionyl aminopeptidase (rxn12638_c0)
   gly-pro-L + H2O → L-Proline + Glycine  (cytosol)
   Genes: WP_060567432.1 or WP_060567302.1 or WP_187348974.1 or WP_060565773.1 or WP_060567078.1

105. proline oxidase (rxn13741_c0), EC 1.5.1.2
   L-Proline + Ubiquinone-8 → H+ + 1-Pyrroline-5-carboxylate + Ubiquinol-8  (cytosol)
   Genes: WP_060567453.1

106. FACOAL150(anteiso) (rxn05248_c0), EC 6.2.1.3
   fa4 + ATP + CoA → fa4coa + PPi + AMP  (cytosol)
   Genes: WP_060567126.1 or WP_060567327.1 or WP_060567328.1 or WP_060567237.1 or WP_060566834.1 or WP_060567482.1

107. isotetradecanoyl-phosphatidate cytidylyltransferase (rxn10222_c0), EC 2.7.7.41
   1,2-diisotetradecanoyl-sn-glycerol 3-phosphate + CTP → CDP-1,2-diisotetradecanoylglycerol + PPi + H+  (cytosol)
   Genes: WP_060567098.1

108. lactate oxidation (rxn08792_c0), EC 1.1.2.3
   L-Lactate + Ubiquinone-8 → Pyruvate + Ubiquinol-8  (cytosol)
   Genes: WP_007587840.1

109. UTP:pyruvate 2-O-phosphotransferase (rxn00460_c0), EC 2.7.1.40
   UTP + Pyruvate → UDP + Phosphoenolpyruvate + H+  (cytosol)
   Genes: WP_082632888.1

110. CTP:pyruvate 2-O-phosphotransferase (rxn00411_c0), EC 2.7.1.40
   Pyruvate + CTP → Phosphoenolpyruvate + H+ + CDP  (cytosol)
   Genes: WP_082632888.1

111. 2-Acetolactate pyruvate-lyase (carboxylating) (rxn02185_c0), EC 2.2.1.6
   Pyruvate + 2-Hydroxyethyl-ThPP → TPP + ALCTT  (cytosol)

112. (S)-2-Aceto-2-hydroxybutanoate pyruvate-lyase (carboxylating) (rxn03194_c0), EC 2.2.1.6
   2-Oxobutyrate + 2-Hydroxyethyl-ThPP ⇌ TPP + 2-Aceto-2-hydroxybutanoate  (cytosol)
   Genes: WP_003792759.1 and WP_060567516.1

113. pyruvate carboxylase (rxn11274_c0)
   H2O + ATP + CO2 + Pyruvate → ADP + Phosphate + Oxaloacetate + 2 H+  (cytosol)

114. Undecaprenyl-diphospho-N-acetylmuramoyl-(N-acetylglucosamine)- (rxn03406_c0), EC 6.3.1.2
   Undecaprenyl-diphospho-N-acetylmuramoyl-(N-acetylglucosamine)-L-alanyl-D-glutamyl-L-lysyl-D-alanyl-D-alanine + ATP + NH3 → Undecaprenyl-diphospho-N-acetylmuramoyl-(N-acetylglucosamine)-L-alanyl-D-glutaminyl-L-lysyl-D-alanyl-D-alanine + ADP + Phosphate + H+  (cytosol)
   Genes: WP_034511742.1 or WP_060567326.1 or WP_060567368.1

115. guanylate kinase (GMP:dATP) (rxn09562_c0)
   dATP + H+ + GMP ⇌ dADP + GDP  (cytosol)
   Genes: WP_003792399.1

116. Isomaltose 6-alpha-D-glucanohydrolase (rxn01259_c0), EC 3.2.1.10
   Brachiose + H2O → 2 D-Glucose  (cytosol)
   Genes: WP_060566329.1

117. RNA transcription (rxn13784_c0)
   → RNA transcription  (cytosol)
   Genes: (WP_060565782.1 or WP_060565781.1) and WP_060566055.1 and WP_060567448.1 and WP_060567070.1 and WP_060565772.1 and (WP_060565782.1 or WP_060565781.1) and WP_060567511.1

118. murein D,D-carboxypeptidase (murein5p4p) (periplasm) (rxn08893_c0), EC 3.4.16.4
   two linked disacharide pentapeptide and tetrapeptide murein units (uncrosslinked, middle of chain) + H2O ⇌ D-Alanine + two linked disacharide tetrapeptide murein units (uncrosslinked, middle of chain)  (cytosol)
   Genes: WP_060566284.1

119. murein D,D-carboxypeptidase (murein5px4p) (periplasm) (rxn08890_c0), EC 3.4.16.4
   two disacharide linked murein units, pentapeptide crosslinked tetrapeptide (A2pm->D-ala) (middle of chain) + H2O ⇌ D-Alanine + two disacharide linked murein units, tetrapeptide corsslinked tetrapeptide (A2pm->D-ala) (middle of chain)  (cytosol)
   Genes: WP_060566284.1

120. D-alanine-poly(phosphoribitol) ligase (rxn10191_c0), EC 6.1.1.13
   45 ATP + 45 D-Alanine + Prenol-45n teichoic acid → 45 PPi + 45 AMP + 90 H+ + Prenol-45n teichoic acid-alanine substituted  (cytosol)

121. stearoyl-lipoteichoic acid synthesis (n=24), unlinked, D-alanine substituted (rxn10318_c0)
   24 ATP + 24 D-Alanine + Stearoyllipoteichoic acid (n=24), linked, unsubstituted → 24 PPi + 24 AMP + 48 H+ + Stearoyllipoteichoic acid (n=24), linked, D-alanine substituted  (cytosol)

122. murein D,D-endopeptidase (murein4px4p) (periplasm) (rxn08895_c0)
   two disacharide linked murein units, tetrapeptide corsslinked tetrapeptide (A2pm->D-ala) (middle of chain) + H2O ⇌ two linked disacharide tetrapeptide murein units (uncrosslinked, middle of chain)  (cytosol)
   Genes: WP_060566284.1

123. Lysophospholipase L1 (2-acylglycerophosphotidate, n-C14:1) (periplasm) (rxn08798_c0), EC 3.1.1.5
   1-tetradec-7-enoyl-sn-glycerol 3-phosphate + H2O → tetradecenoate + 2 H+ + Glycerol-3-phosphate  (cytosol)
   Genes: WP_060566372.1 or WP_060566279.1

124. CDP-diacylglycerol synthetase (n-C12:0) (rxn08306_c0), EC 2.7.7.41
   1,2-didodecanoyl-sn-glycerol 3-phosphate + CTP → CDP-1,2-didodecanoylglycerol + PPi + H+  (cytosol)
   Genes: WP_060567098.1

125. Acetyl-CoA:maltose O-acetyltransferase (rxn01133_c0), EC 2.3.1.79
   Acetyl-CoA + Maltose → Acetyl-maltose + CoA  (cytosol)
   Genes: WP_060566893.1

126. aminopeptidase (rxn12643_c0), EC 3.4.13.18
   Ala-Leu + H2O → L-Leucine + L-Alanine  (cytosol)
   Genes: WP_060567432.1 or WP_060567302.1 or WP_187348974.1 or WP_060565773.1 or WP_060567078.1

127. FACOAL170(anteiso) (rxn05251_c0), EC 6.2.1.3
   fa12 + ATP + CoA → fa12coa + PPi + AMP  (cytosol)
   Genes: WP_060567126.1 or WP_060567327.1 or WP_060567328.1 or WP_060567237.1 or WP_060566834.1 or WP_060567482.1

128. Protein biosynthesis (rxn13782_c0)
   → Protein biosynthesis  (cytosol)
   Genes: WP_060566375.1 or (WP_060567355.1 and WP_060565813.1 and WP_060566449.1 and rpsR and WP_034465279.1 and WP_016461558.1 and WP_003790623.1 and WP_003792637.1 and WP_060565776.1 and rplR and WP_048671070.1 and RDV55_RS06935 and rplT and WP_060567381.1 and rpsM and rpsI and WP_007590527.1 and WP_016460326.1 and WP_003792889.1 and WP_005871559.1 and rpsS and rpsJ and WP_060567639.1 and WP_009054754.1 and WP_060565777.1 and WP_060566838.1 and WP_060567151.1 and WP_060566661.1 and rplN and WP_060567640.1 and WP_009212821.1 and WP_007589133.1 and WP_034467490.1 and rplW and WP_060567638.1 and WP_048775987.1 and WP_060567418.1 and WP_003790587.1 and WP_003792825.1 and rplD and WP_060566975.1 and rpmG and WP_060567343.1 and WP_003790618.1 and WP_060567286.1 and WP_060566861.1 and rpsQ and WP_034466400.1 and WP_060566376.1 and WP_034463460.1 and WP_034463449.1 and WP_007589137.1 and rpmJ and rpsG and WP_060567144.1 and WP_007587851.1 and WP_003790589.1 and WP_060565771.1 and WP_016461734.1 and WP_060566789.1 and rpmE and rpmB and WP_060565778.1 and WP_060567142.1 and rpsK and WP_003790620.1 and WP_048670776.1 and rpmC and rplU and WP_003790606.1) or WP_003792291.1 or WP_060566503.1 or WP_060566286.1

129. dTDP-6-deoxy-L-mannose:NADP+ 4-oxidoreductase (rxn03269_c0), EC 1.1.1.133
   GDP-L-rhamnose + NADP ⇌ GDP-4-oxo-L-rhamnose + NADPH + H+  (cytosol)
   Genes: WP_060565648.1

130. Octodecanoyl-ACP:NADP+ oxidoreductase (A-specific) (rxn05463_c0), EC 1.3.1.0
   trans-Octodec-2-enoyl-ACP + NADPH + H+ → Octodecanoyl-ACP + NADP  (cytosol)
   Genes: WP_138134106.1

131. CDP-diacylglycerol synthetase (n-C16:1) (rxn08310_c0), EC 2.7.7.41
   1,2-dihexadec-9-enoyl-sn-glycerol 3-phosphate + CTP → CDP-1,2-dihexadec-9-enoylglycerol + PPi + H+  (cytosol)
   Genes: WP_060567098.1

132. anteisopentadecanoyl-phosphatidate cytidylyltransferase (rxn10224_c0), EC 2.7.7.41
   1,2-dianteisopentadecanoyl-sn-glycerol 3-phosphate + CTP → PPi + H+ + CDP-1,2-dianteisopentadecanoylglycerol  (cytosol)
   Genes: WP_060567098.1

133. Lysophospholipase L2 (2-acylglycerophosphoglycerol, n-C14:1) (rxn08847_c0), EC 3.1.1.5
   2-Acyl-sn-glycero-3-phosphoglycerol tetradec-7-enoyl + H2O → H+ + Glycerophosphoglycerol + tetradecenoate  (cytosol)
   Genes: WP_060566372.1 or WP_060566279.1

134. iron (III) dicitrate transport via ABC system (rxn05557_c0)
   2 Citrate [extracellular space] + fe3 [extracellular space] + H2O [cytosol] + ATP [cytosol] → 2 Citrate [cytosol] + fe3 [cytosol] + ADP [cytosol] + Phosphate [cytosol] + H+ [cytosol]
   Genes: WP_060567349.1 or WP_060567348.1 or WP_060567350.1

135. 1-Deoxy-D-xylulose kinase (rxn08380_c0), EC 2.7.1.-
   1-Deoxy-D-xylulose + ATP → ADP + H+ + 1-deoxy-D-xylulose5-phosphate  (cytosol)
   Genes: WP_060566023.1

136. Maltodextrin glucosidase (dextrin) (rxn09989_c0)
   Dextrin + 5 H2O → 6 D-Glucose  (cytosol)
   Genes: WP_060566329.1

137. 1-octadec-7-enoyl-sn-glycerol 3-phosphate O-acyltransferase (n-C18:1) (rxn08089_c0), EC 2.3.1.51
   Octadecenoyl-ACP + H+ + 1-octadec-11-enoyl-sn-glycerol 3-phosphate → 1,2-dioctadec-11-enoyl-sn-glycerol 3-phosphate + ACP  (cytosol)
   Genes: WP_060566800.1 or WP_034467755.1

138. CDP-diacylglycerol synthetase (n-C18:1) (rxn08312_c0), EC 2.7.7.41
   CTP + 1,2-dioctadec-11-enoyl-sn-glycerol 3-phosphate → PPi + H+ + CDP-1,2-dioctadec-11-enoylglycerol  (cytosol)
   Genes: WP_060567098.1

139. anteisoheptadecanoyl-phosphatidate cytidylyltransferase (rxn10221_c0), EC 2.7.7.41
   1,2-dianteisoheptadecanoyl-sn-glycerol 3-phosphate + CTP → CDP-1,2-dianteisoheptadecanoylglycerol + PPi + H+  (cytosol)
   Genes: WP_060567098.1

140. 3-Oxooctodecanoyl-ACP:malonyl-[acyl-carrier-protein] C-acyltransferase (decarboxylating) (rxn05460_c0), EC 2.3.1.0
   hexadecanoyl-acp + Malonyl-acyl-carrierprotein- → CO2 + ACP + 3-Oxooctodecanoyl-ACP  (cytosol)
   Genes: WP_138134106.1

141. 3-Hydroxyoctodecanoyl-ACP:NADP+ oxidoreductase (rxn05461_c0), EC 1.1.1.0
   3-Oxooctodecanoyl-ACP + NADPH + H+ ⇌ 3-Hydroxyoctodecanoyl-ACP + NADP  (cytosol)
   Genes: WP_138134106.1

142. L-Lactate dehydrogenase (menaquinone) (rxn08793_c0), EC 1.1.2.3
   L-Lactate + Menaquinone 8 → Pyruvate + Menaquinol 8  (cytosol)
   Genes: WP_007587840.1

143. Lysophospholipase L2 (2-acylglycerophosphoethanolamine, n-C14:1) (rxn08840_c0), EC 3.1.1.5
   2-Acyl-sn-glycero-3-phosphoethanolamine tetradec-7-enoyl + H2O → H+ + Glycerophosphoethanolamine + tetradecenoate  (cytosol)
   Genes: WP_060566372.1 or WP_060566279.1

144. ATP:5-dehydro-2-deoxy-D-gluconate 6-phosphotransferase (rxn03932_c0)
   ATP + DKH → ADP + H+ + DKHP  (cytosol)
   Genes: WP_060566538.1

145. FACOAL140(ISO) (rxn05247_c0), EC 6.2.1.3
   fa1 + ATP + CoA → fa1coa + PPi + AMP  (cytosol)
   Genes: WP_060567126.1 or WP_060567327.1 or WP_060567328.1 or WP_060567237.1 or WP_060566834.1 or WP_060567482.1

146. CDP-diacylglycerol synthetase (n-C16:0) (rxn08309_c0), EC 2.7.7.41
   1,2-dihexadecanoyl-sn-glycerol 3-phosphate + CTP → PPi + H+ + CDP-1,2-dihexadecanoylglycerol  (cytosol)
   Genes: WP_060567098.1

147. PPTT (rxn03892_c0), EC 2.5.1.-, 2.5.1.33
   Isopentenyldiphosphate + pendp → PPi + H+ + all-trans-Hexaprenyl diphosphate  (cytosol)
   Genes: WP_060566360.1

148. trans-hexaprenyltranstransferase (rxn03891_c0), EC 2.5.1.-, 2.5.1.30
   all-trans-Hexaprenyl diphosphate + Isopentenyldiphosphate → all-trans-Heptaprenyl diphosphate + PPi + H+  (cytosol)
   Genes: WP_060566360.1

149. rxn12008 (rxn12008_c0), EC 2.5.1.-
   Isopentenyldiphosphate + all-trans-Heptaprenyl diphosphate → PPi + H+ + Farnesylfarnesylgeraniol  (cytosol)

150. (E)-octaprenyl-diphosphate:isopentenyl-diphosphate octaprenyltranstransferase (rxn05028_c0), EC 2.5.1.-, 2.5.1.84, 2.5.1.85
   Isopentenyldiphosphate + Farnesylfarnesylgeraniol → Solanesyl diphosphate + PPi + H+  (cytosol)
   Genes: WP_060566360.1

151. FACOAL170(ISO) (rxn05252_c0), EC 6.2.1.3
   fa11 + ATP + CoA → fa11coa + PPi + AMP  (cytosol)
   Genes: WP_060567126.1 or WP_060567327.1 or WP_060567328.1 or WP_060567237.1 or WP_060566834.1 or WP_060567482.1

152. Lysophospholipase L1 (2-acylglycerophosphoethanolamine, n-C18:0) (periplasm) (rxn08808_c0), EC 3.1.1.5
   H2O + H+ + L-2-Lysophosphatidylethanolamine → Glycerophosphoethanolamine + ocdca  (cytosol)
   Genes: WP_060566372.1 or WP_060566279.1

153. FACOAL150(ISO) (rxn05249_c0), EC 6.2.1.3
   fa3 + ATP + CoA → fa3coa + PPi + AMP  (cytosol)
   Genes: WP_060567126.1 or WP_060567327.1 or WP_060567328.1 or WP_060567237.1 or WP_060566834.1 or WP_060567482.1

154. isopentadecanoyl-phosphatidate cytidylyltransferase (rxn10223_c0), EC 2.7.7.41
   1,2-diisopentadecanoyl-sn-glycerol 3-phosphate + CTP → PPi + H+ + CDP-1,2-diisopentadecanoylglycerol  (cytosol)
   Genes: WP_060567098.1

155. Dihydrolipoamide:NAD+ oxidoreductase (rxn01241_c0), EC 1.8.1.4
   NAD + Dihydrolipoamide ⇌ NADH + H+ + Lipoamide  (cytosol)
   Genes: WP_007587379.1 or WP_007589040.1

156. Lysophospholipase L2 (2-acylglycerophosphotidate, n-C14:1) (rxn08819_c0), EC 3.1.1.5
   2-tetradec-7-enoyl-sn-glycerol 3-phosphate + H2O → 2 H+ + Glycerol-3-phosphate + tetradecenoate  (cytosol)
   Genes: WP_060566372.1 or WP_060566279.1

157. murein D,D-endopeptidase (murein4px4px4p) (periplasm) (rxn08898_c0)
   three disacharide linked murein units (tetrapeptide crosslinked tetrapeptide (A2pm->D-ala) & tetrapeptide corsslinked tetrapeptide (A2pm->D-ala)) (middle of chain) + H2O ⇌ three disacharide linked murein units (tetrapeptide crosslinked tetrapeptide (A2pm->D-ala), one uncrosslinked tetrapaptide) (middle of chain)  (cytosol)
   Genes: WP_060566284.1

158. Undecaprenyl-diphospho-N-acetylmuramoyl-(N-acetylglucosamine)- (rxn03409_c0), EC 6.3.1.2
   ATP + NH3 + Undecaprenyl-diphospho-N-acetylmuramoyl--N-acetylglucosamine-L-ala-D-glu-meso-2-6-diaminopimeloyl-D-ala-D-ala → Undecaprenyl-diphospho-N-acetylmuramoyl-(N-acetylglucosamine)-L-alanyl-D-glutaminyl-meso-2,6-diaminopimeloyl-D-alanyl-D-alanine + ADP + Phosphate + H+  (cytosol)
   Genes: WP_034511742.1 or WP_060567326.1 or WP_060567368.1

159. adenylate kinase (Inorganic triphosphate) (rxn10052_c0)
   Triphosphate + AMP ⇌ ADP + PPi  (cytosol)
   Genes: WP_060565774.1

160. Cystathionine L-homocysteine-lyase (deaminating) (rxn00950_c0), EC 4.4.1.8
   H2O + Cystathionine → NH3 + Pyruvate + Homocysteine  (cytosol)
   Genes: WP_060566787.1

161. Ferredoxin:NADP+ oxidoreductase (rxn05937_c0), EC 1.18.1.2
   Reducedferredoxin + NADP + H+ ⇌ Oxidizedferredoxin + NADPH  (cytosol)
   Genes: WP_060566361.1

162. isoheptadecanoyl-phosphatidate cytidylyltransferase (rxn10220_c0), EC 2.7.7.41
   1,2-diisoheptadecanoyl-sn-glycerol 3-phosphate + CTP → PPi + H+ + CDP-1,2-diisoheptadecanoylglycerol  (cytosol)
   Genes: WP_060567098.1

163. rxn04132 (rxn04132_c0)
   5-Hydroxyisourate + H2O → CO2 + H+ + (R)-Allantoin  (cytosol)

164. rxn04133 (rxn04133_c0)
   H2O + 5-Hydroxyisourate → CO2 + H+ + Allantoin  (cytosol)

165. RXN-13329 (rxn23589_c0)
   Glyoxalate + NH3 → Iminoglycine + H2O  (cytosol)

166. enterobactin Fe(III) binding (spontaneous) (rxn08502_e0)
   Enterobactin + fe3 → Fe-enterochlin  (extracellular space)

167. TECA4S (rxn10197_c0)
   30 UDP-N-acetyl-D-galactosamine + H2O + 30 UDP-glucose → 30 UDP + 30 H+ + 30 UMP + tcam  (cytosol)

168. stearoyl-UDP-glucosyltransferase (monoglucosyl) (rxn10282_c0)
   1,2-Diacyl-sn-glycerol dioctadecanoyl + UDP-glucose → Monoglucosyl-1,2 distearoylglycerol + UDP  (cytosol)

169. stearoyl-UDP-glucosyltransferase (diglucosyl) (rxn10273_c0)
   UDP-glucose + Monoglucosyl-1,2 distearoylglycerol → UDP + Diglucosyl-1,2 distearoylglycerol  (cytosol)

170. stearoyl-lipoteichoic acid synthesis (n=24), linked, unsubstituted (rxn10291_c0), EC 2.7.8.12
   Diglucosyl-1,2 distearoylglycerol + 24 CDPglycerol → 24 CMP + 24 H+ + Stearoyllipoteichoic acid (n=24), linked, unsubstituted  (cytosol)

171. stearoyl-lipoteichoic acid synthesis (n=24), linked, N-acetylglucosamine substituted (rxn10309_c0), EC 2.7.8.-
   24 UDP-N-acetylglucosamine + Stearoyllipoteichoic acid (n=24), linked, unsubstituted → 24 UDP + Stearoyllipoteichoic acid (n=24), linked, N-acetyl-D-glucosamine  (cytosol)

172. stearoyl-lipoteichoic acid synthesis (n=24), linked, glucose substituted (rxn10300_c0), EC 2.4.1.52
   24 UDP-glucose + Stearoyllipoteichoic acid (n=24), linked, unsubstituted → 24 UDP + Stearoyllipoteichoic acid (n=24), linked, glucose substituted  (cytosol)

173. diacylglycerol kinase (n-C18:0) (rxn08299_c0), EC 2.7.1.107
   ATP + 1,2-Diacyl-sn-glycerol dioctadecanoyl → ADP + 1,2-dioctadecanoyl-sn-glycerol 3-phosphate  (cytosol)

174. CDP-diacylglycerol synthetase (n-C18:0) (rxn08311_c0), EC 2.7.7.41
   1,2-dioctadecanoyl-sn-glycerol 3-phosphate + CTP → CDP-1,2-dioctadecanoylglycerol + PPi + H+  (cytosol)
   Genes: WP_060567098.1

175. Adenosine 3',5'-bisphosphate 3'-phosphohydrolase (rxn00137_c0), EC 3.1.3.7
   H2O + Adenosine 3-5-bisphosphate → Phosphate + AMP  (cytosol)

176. CDP-glycerol:poly(glycerophosphate) glycerophosphotransferase (rxn10192_c0), EC 2.7.8.12
   45 CDPglycerol + N-Acetyl-beta-D-mannosaminyl-1,4-N-acetyl-D- glucosaminyldiphosphoundecaprenol → 45 CMP + 45 H+ + Prenol-45n teichoic acid  (cytosol)

177. Poly(glycerol-phosphate) alpha-glucosyltransferase (rxn10193_c0), EC 2.4.1.52
   45 UDP-glucose + Prenol-45n teichoic acid → 45 UDP + Prenol-45n teichoic acid-glucose substituted  (cytosol)

178. riboflavin synthase alpha chain (rxn11279_c0)
   5-Amino-6--5-phosphoribitylaminouracil + 4--1-D-Ribitylamino-5-aminouracil → Phosphate + 2 6-7-Dimethyl-8--1-D-ribityllumazine  (cytosol)

179. CYSTATHIONASE-RXN (rxn19346_c0)
   H2O + (2R)-2-azaniumyl-4-{[(2R)-2-azaniumyl-2-carboxylatoethyl]sulfanyl}butanoate → L-Cysteine + L-Homoserine  (cytosol)

180. trehalose 6-phosphate:phosphate b-D-glucosyltransferase (rxn15550_c0), EC 2.4.1.216
   Phosphate + Trehalose 6-phosphate → 6-O-phosphonato-alpha-D-glucopyranose + beta-D-Glucose 1-phosphate  (cytosol)

181. D-glucose-6-phosphate:NADP+ 1-oxidoreductase (rxn15072_c0), EC 1.1.1.49
   NADP + 6-O-phosphonato-alpha-D-glucopyranose → NADPH + H+ + 6-phospho-D-glucono-1-5-lactone  (cytosol)

182. GLYCOLALD-DEHYDROG-RXN (rxn30685_c0)
   NAD + Glycolaldehyde → NADH + Glycolate  (cytosol)

183. O3-acetyl-L-serine:thiosulfate 2-amino-2-carboxyethyltransferase (reducing, L-cysteine-forming) (rxn05733_c0), EC 2.5.1.47, 2.5.1.49
   H2S2O3 + O-Acetyl-L-serine + trdrd → Acetate + Sulfite + H+ + L-Cysteine + trdox  (cytosol)
   Genes: WP_060566984.1

184. peptide-methionine:thioredoxin-disulfide S-oxidoreductase (rxn07438_c0), EC 1.8.4.12
   Peptide-L-methionine + H2O + trdox ⇌ Peptide-L-methionine (R)-S-oxide + trdrd  (cytosol)
   Genes: WP_060565890.1

185. hydrogen peroxide reductase (thioredoxin) (rxn09296_c0), EC 1.11.1.-
   H2O2 + trdrd → 2 H2O + trdox  (cytosol)
   Genes: WP_060566960.1

186. biotin-carboxyl-carrier-protein:carbon-dioxide ligase (ADP-forming) (rxn06672_c0), EC 6.3.4.14
   H2CO3 + Holo-[carboxylase] + ATP → Carboxybiotin-carboxyl-carrier protein + ADP + Phosphate + H+  (cytosol)
   Genes: WP_138134108.1 and WP_138134108.1

187. Acetyl-CoA:carbon-dioxide ligase (ADP-forming) (rxn06673_c0), EC 6.4.1.2
   Acetyl-CoA + Carboxybiotin-carboxyl-carrier protein → Malonyl-CoA + Holo-[carboxylase]  (cytosol)
   Genes: WP_060567009.1 and WP_060567009.1

188. quinone reductase (rxn08976_c0), EC 1.6.5.2, 1.6.5.3
   2-Demethylmenaquinone 8 + NADH + H+ → NAD + 2-Demethylmenaquinol 8  (cytosol)
   Genes: WP_060567123.1

189. fumarate reductase (rxn08528_c0), EC 1.3.99.1
   Fumarate + 2-Demethylmenaquinol 8 → Succinate + 2-Demethylmenaquinone 8  (cytosol)